One subsystem of Path2Models BMID000000140615, a genome-scale metabolic model of Nitrosospira multiformis (strain ATCC 25196 / NCIMB 11849): 23 reactions and 9 genes.
The model assigns no subsystems; reactions are grouped by the KEGG pathway of their KEGG reaction, so a group may be only a fragment of its pathway. Arrows are two-way because the pipeline did not curate directions.

1. Palmitoyl-CoA:oxygen 2-oxidoreductase, EC 1.3.3.6, 1.3.8.7, 1.3.8.8, 1.3.8.9, 1.3.99.-, 1.3.99.13, 1.3.99.3
   H(+) + palmitoyl-CoA + FAD <=> H(+) + FADH2 + (E)-hexadec-2-enoyl-CoA  (intracellular)
   Genes: Nmul_A0094 or Nmul_A0967
   KEGG R01279

2. Decanoyl-CoA:(acceptor) 2,3-oxidoreductase, EC 1.3.3.6, 1.3.8.7, 1.3.8.8, 1.3.99.-, 1.3.99.13, 1.3.99.3
   H(+) + FADH2 + trans-dec-2-enoyl-CoA <=> H(+) + decanoyl-CoA + FAD  (intracellular)
   Genes: Nmul_A0094 or Nmul_A0967
   KEGG R04754

3. Decanoyl-CoA:acetyl-CoA C-acyltransferase, EC 2.3.1.155, 2.3.1.16, 2.3.1.9
   CoA + 3-oxolauroyl-CoA <=> acetyl-CoA(4-) + decanoyl-CoA  (intracellular)
   Genes: Nmul_A0098
   KEGG R04742

4. butanoyl-CoA:acetyl-CoA C-butanoyltransferase, EC 2.3.1.155, 2.3.1.16, 2.3.1.9
   CoA + 3-oxohexanoyl-CoA <=> acetyl-CoA(4-) + butanoyl-CoA  (intracellular)
   Genes: Nmul_A0098
   KEGG R01177

5. Hexanoyl-CoA:acetyl-CoA C-acyltransferase, EC 2.3.1.155, 2.3.1.16, 2.3.1.9
   CoA + 3-oxooctanoyl-CoA <=> acetyl-CoA(4-) + hexanoyl-CoA  (intracellular)
   Genes: Nmul_A0098
   KEGG R04747

6. Octanoyl-CoA:acetyl-CoA C-acyltransferase, EC 2.3.1.155, 2.3.1.16, 2.3.1.9
   CoA + 3-oxodecanoyl-CoA <=> acetyl-CoA(4-) + octanoyl-CoA(4-)  (intracellular)
   Genes: Nmul_A0098
   KEGG R03778

7. Lauroyl-CoA:acetyl-CoA C-acyltransferase, EC 2.3.1.155, 2.3.1.16, 2.3.1.9
   CoA + 3-oxotetradecanoyl-CoA <=> acetyl-CoA(4-) + lauroyl-CoA(4-)  (intracellular)
   Genes: Nmul_A0098
   KEGG R03858

8. myristoyl-CoA:acetylCoA C-myristoyltransferase, EC 2.3.1.155, 2.3.1.16, 2.3.1.9
   CoA + 3-oxopalmitoyl-CoA(4-) <=> acetyl-CoA(4-) + myristoyl-CoA(4-)  (intracellular)
   Genes: Nmul_A0098
   KEGG R03991

9. Tetradecanoyl-CoA:(acceptor) 2,3-oxidoreductase, EC 1.3.3.6, 1.3.8.7, 1.3.8.8, 1.3.8.9, 1.3.99.-, 1.3.99.13, 1.3.99.3
   H(+) + myristoyl-CoA(4-) + FAD <=> H(+) + FADH2 + trans-tetradec-2-enoyl-CoA  (intracellular)
   Genes: Nmul_A0094 or Nmul_A0967
   KEGG R03990

10. Lauroyl-CoA:(acceptor) 2,3-oxidoreductase, EC 1.3.3.6, 1.3.8.7, 1.3.8.8, 1.3.99.-, 1.3.99.13, 1.3.99.3
   H(+) + lauroyl-CoA(4-) + FAD <=> H(+) + FADH2 + trans-dodec-2-enoyl-CoA(4-)  (intracellular)
   Genes: Nmul_A0094 or Nmul_A0967
   KEGG R03857

11. Octanoyl-CoA:oxygen 2-oxidoreductase, EC 1.3.3.6, 1.3.8.7, 1.3.8.8, 1.3.99.-, 1.3.99.13, 1.3.99.3
   H(+) + octanoyl-CoA(4-) + FAD <=> H(+) + FADH2 + trans-oct-2-enoyl-CoA  (intracellular)
   Genes: Nmul_A0094 or Nmul_A0967
   KEGG R03777

12. Hexanoyl-CoA:(acceptor) 2,3-oxidoreductase, EC 1.3.3.6, 1.3.8.1, 1.3.8.7, 1.3.8.8, 1.3.99.-, 1.3.99.13, 1.3.99.2, 1.3.99.3
   H(+) + FADH2 + trans-hex-2-enoyl-CoA <=> H(+) + hexanoyl-CoA + FAD  (intracellular)
   Genes: Nmul_A0094 or Nmul_A0967
   KEGG R04751

13. Butanoyl-CoA:oxygen 2-oxidoreductase, EC 1.3.3.6, 1.3.8.1, 1.3.8.7, 1.3.99.-, 1.3.99.2, 1.3.99.3
   H(+) + crotonoyl-CoA(4-) + FADH2 <=> H(+) + butanoyl-CoA + FAD  (intracellular)
   Genes: Nmul_A0094 or Nmul_A0967
   KEGG R01175

14. Palmitate:CoA ligase (AMP-forming), EC 6.2.1.12, 6.2.1.3
   diphosphate(3-) + AMP + palmitoyl-CoA <=> palmitate + CoA + ATP  (intracellular)
   Genes: Nmul_A0095 or Nmul_A1417
   KEGG R01280

15. (S)-3-Hydroxybutanoyl-CoA:NAD+ oxidoreductase, EC 1.1.1.157, 1.1.1.211, 1.1.1.35
   H(+) + NADH(2-) + acetoacetyl-CoA(4-) <=> (S)-3-hydroxybutanoyl-CoA(4-) + NAD(+)  (intracellular)
   Genes: Nmul_A0097
   KEGG R01975

16. (S)-hydroxyhexanoyl-CoA:NAD+ oxidoreductase, EC 1.1.1.211, 1.1.1.35
   H(+) + NADH(2-) + 3-oxohexanoyl-CoA <=> (S)-3-hydroxyhexanoyl-CoA + NAD(+)  (intracellular)
   Genes: Nmul_A0097
   KEGG R04748

17. (S)-hydroxyoctanoyl-CoA:NAD+ oxidoreductase, EC 1.1.1.211, 1.1.1.35
   H(+) + NADH(2-) + 3-oxooctanoyl-CoA <=> (S)-3-hydroxyoctanoyl-CoA + NAD(+)  (intracellular)
   Genes: Nmul_A0097
   KEGG R04745

18. (S)-hydroxydecanoyl-CoA:NAD+ oxidoreductase, EC 1.1.1.211, 1.1.1.35
   H(+) + NADH(2-) + 3-oxodecanoyl-CoA <=> (S)-3-hydroxydecanoyl-CoA + NAD(+)  (intracellular)
   Genes: Nmul_A0097
   KEGG R04743

19. rubredoxin:NAD+ oxidoreductase, EC 1.18.1.1, 1.18.1.3, 1.18.1.4
   H(+) + 2 a reduced rubredoxin + NAD(+) <=> NADH(2-) + 2 an oxidized rubredoxin  (intracellular)
   Genes: Nmul_A0171
   KEGG R02000

20. (S)-3-hydroxydodecanoyl-CoA:NAD+ oxidoreductase, EC 1.1.1.211, 1.1.1.35
   H(+) + NADH(2-) + 3-oxolauroyl-CoA <=> (S)-3-hydroxylauroyl-CoA + NAD(+)  (intracellular)
   Genes: Nmul_A0097
   KEGG R04741

21. primary_alcohol:NAD+ oxidoreductase, EC 1.1.1.1, 1.1.1.71
   H(+) + NADH(2-) + aldehyde <=> NAD(+) + a primary alcohol  (intracellular)
   Genes: Nmul_A1937 or Nmul_A2272
   KEGG R00623, R07326

22. (S)-3-Hydroxytetradecanoyl-CoA:NAD+ oxidoreductase, EC 1.1.1.211, 1.1.1.35
   H(+) + NADH(2-) + 3-oxotetradecanoyl-CoA <=> (S)-3-hydroxytetradecanoyl-CoA + NAD(+)  (intracellular)
   Genes: Nmul_A0097
   KEGG R04739

23. (S)-3-Hydroxyhexadecanoyl-CoA:NAD+ oxidoreductase, EC 1.1.1.211, 1.1.1.35
   H(+) + NADH(2-) + 3-oxopalmitoyl-CoA(4-) <=> NAD(+) + (S)-3-hydroxypalmitoyl-CoA  (intracellular)
   Genes: Nmul_A0097
   KEGG R04737

Genes: Nmul_A0094, Nmul_A0967, Nmul_A0097, Nmul_A0098, Nmul_A0171, Nmul_A1937, Nmul_A2272, Nmul_A0095, Nmul_A1417

Subsystem: Fatty acid degradation